1491.662 (emmamglass/PATHGENN): Nitrotoluene degradation
Organism: Clostridium botulinum
3 reactions and 1 gene.
The model file names no subsystems; reactions are grouped by the subsystem or pathway that their identifiers have in BiGG, VMH, KEGG or MetaCyc, so a group may be only a fragment of its pathway.
Gene identifiers with a prefix, such as ccyn:CGC48_05255, appear to be sequence matches in KEGG and can belong to other species.

1. rxn07804, EC 1.-.-.-
   Trinitrotoluene + 2 NADPH + 2 H+ <-> 4-Hydroxylamino-2,6-dinitrotoluene + H2O + 2 NADP  (cytosol)
   Genes: ccyn:CGC48_05255

2. rxn07807, EC 1.-.-.-
   2 NADH + 2 H+ + Trinitrotoluene <-> H2O + 2 NAD + 4-Hydroxylamino-2,6-dinitrotoluene  (cytosol)
   Genes: ccyn:CGC48_05255

3. rxn07832, EC 1.-.-.-
   2 NADH + 2 H+ + Trinitrotoluene <-> 2-Hydroxylamino-4,6-dinitrotoluene + H2O + 2 NAD  (cytosol)
   Genes: ccyn:CGC48_05255